simpleRev_recon3 (sysbiolux/ISB705MetabolicNetworkModeling): Nucleotide interconversion (part 1 of 2)
Organism: Homo sapiens
164 reactions and 112 genes.

- ATP + AMP <=> 2 ADP in the mitochondrion. Adenylate Kinase, Mitochondrial (EC 2.7.4.3), encoded by AK4 or AK4 or AK2 or AK2 or AK2 or AK4. PMID 11485571, 195572, 8843353, 9434148.
- ATP => Diphosphate + 3,5-Cyclic Adenosine Monophosphate in the cytosol. Adenylate Cyclase (EC 4.6.1.1), encoded by ADCY6 or ADCY10 or ADCY3 or ADCY6 or ADCY8 or ADCY2 or ADCY7 or ADCY1 or ADCY4 or ADCY9 or ADCY5. PMID 10481931, 11299302, 11423534, 11840511, 12503609, 12609998, 12623444, 1427768, 14996950, 15547246, 7860067, 7959689, 8076676.
- H2O + 3,5-Cyclic Adenosine Monophosphate => H+ + AMP in the cytosol. 3', 5'-Cyclic-Nucleotide Phosphodiesterase (EC 3.1.4.17), encoded by PDE3A or PDE4B or PDE8A or PDE1B or PDE7A or PDE4C or PDE7A or PDE1C or PDE4D or PDE1A or PDE3B or PDE8A or PDE10A or PDE8A or PDE3B or PDE4A or PDE2A or PDE1A or PDE8A or PDE8A or PDE7B or PDE11A or PDE8B. PMID 10725373, 10872825, 10906126, 10952971, 11050148, 11114167, 12038792, 12135876, 12154085, 12388353, 12681444, 12764607, 14604994, 15147193, 15272012, 15480303, 8884271, 9210593, 9419816.
- ATP + Adenosine => H+ + ADP + AMP in the mitochondrion. Adenosine Kinase, Mitochondrial (EC 2.7.1.20), no gene assigned.
- H2O + Adenosine-5'-Diphosphate-D-Mannose => 2 H+ + AMP + D-Mannose 1-Phosphate in the cytosol. ADPmannose Diphosphatase (EC 3.6.1.21), encoded by NUDT5. PMID 10567213, 10722730, 12717453. Based on Yang  et al, JBC, 2000, 275, 8844-8853 IT
- H2O + H+ + AMP => Ammonium + Inosine-5'-Monophosphate in the cytosol. Adenosine Monophosphate Deaminase (EC 3.5.4.6), encoded by AMPD2 or AMPD1 or AMPD2 or AMPD3 or AMPD2. PMID 1400401, 2345176.
- L-Aspartate + GTP + Inosine-5'-Monophosphate => 2 H+ + Orthophosphate + GDP + N6-(1,2-Dicarboxyethyl)-Adenosine Monophosphate in the cytosol. Adenylosuccinate Synthase (EC 6.3.4.4), encoded by ADSS2 or ADSS1 or ADSS1. PMID 1592113.
- N6-(1,2-Dicarboxyethyl)-Adenosine Monophosphate => AMP + Fumarate in the cytosol. Adenylosuccinate Lyase (EC 4.3.2.2), encoded by ADSL or ADSL. PMID 1302001, 2004782.
- AMP + GTP <=> ADP + GDP in the cytosol. Adentylate Kinase (GTP) (EC 2.7.4.3), encoded by AK5 or AK5. PMID 9434148.
- GTP + Cytidine 5'-Monophosphate <=> GDP + Cytidine-5'-DIphosphate in the cytosol. Cytidylate Kinase (CMP) (GTP), encoded by AK5 or AK5. PMID 10215863.
- Cytidine 5'-Monophosphate + Deoxyguanosine-5'-Triphosphate <=> Cytidine-5'-DIphosphate + Deoxyguanosine-5'-Diphosphate in the cytosol. Cytidylate Kinase (CMP, dGTP) (EC 2.7.4.14), encoded by CMPK1. PMID 10462544, 11912132.
- Cytidine-5'-Triphosphate + Deoxycytidylic Acid <=> Cytidine-5'-DIphosphate + Deoxycytidine-5'-Diphosphate in the cytosol. Cytidylate Kinase (dCMP) (EC 2.7.4.14), encoded by CMPK1. PMID 10462544, 11912132.
- Cytidine 5'-Monophosphate + Cytidine-5'-Triphosphate <=> 2 Cytidine-5'-DIphosphate in the cytosol. Cytidylate Kinase (CMP, CTP) (EC 2.7.4.14), encoded by CMPK1. PMID 10462544, 11912132.
- Cytidine 5'-Monophosphate + Uridine-5'-TrIphosphate <=> Uridine Diphosphate + Cytidine-5'-DIphosphate in the cytosol. Cytidylate Kinase (CMP, UTP) (EC 2.7.4.14), encoded by CMPK1. PMID 10462544, 11912132.
- Deoxyadenosine Triphosphate + Cytidine 5'-Monophosphate <=> Deoxyadenosine Diphosphate + Cytidine-5'-DIphosphate in the cytosol. Cytidylate Kinase (CMP, dATP) (EC 2.7.4.14), encoded by CMPK1. PMID 10462544, 11912132.
- Cytidine 5'-Monophosphate + Deoxycytidine-5'-Triphosphate <=> Cytidine-5'-DIphosphate + Deoxycytidine-5'-Diphosphate in the cytosol. Cytidylate Kinase (CMP, dCTP) (EC 2.7.4.14), encoded by CMPK1. PMID 10462544, 11912132.
- Cytidine-5'-Triphosphate + Uridine-5'-Monophosphate <=> Uridine Diphosphate + Cytidine-5'-DIphosphate in the cytosol. UMP Kinase (CTP) (EC 2.7.4.14), encoded by CMPK1. PMID 10462544, 11912132.
- ATP + Cytidine-5'-DIphosphate <=> ADP + Cytidine-5'-Triphosphate in the cytosol. Nucleoside-Diphosphate Kinase (ATP:CDP) (EC 2.7.4.6), encoded by NME3 or (NME2 and NME1) or NME6 or NME7 or NME7 or (NME2 and NME1).
- H2O + Deoxycytidine-5'-Triphosphate + Oxidized Thioredoxin <=> Cytidine-5'-Triphosphate + Reduced Thioredoxin in the cytosol. 2-Deoxyadenosine 5-Diphosphate:Oxidized-Thioredoxin 2-Oxidoreductase (EC 1.17.4.1), encoded by RRM2B and RRM1 and RRM2. PMID 6121703, 8074691.
- H2O + Deoxyguanosine-5'-Triphosphate + Oxidized Thioredoxin <=> GTP + Reduced Thioredoxin in the cytosol. 2-Deoxyadenosine 5-Diphosphate:Oxidized-Thioredoxin 2-Oxidoreductase (EC 1.17.4.1), encoded by RRM2B and RRM1 and RRM2. PMID 6121703, 8074691.
- GTP + Deoxycytidylic Acid <=> GDP + Deoxycytidine-5'-Diphosphate in the cytosol. Cytidylate Kinase (dCMP) (GTP), encoded by AK5 or AK5. PMID 10215863.
- Deoxyguanosine-5'-Triphosphate + Deoxycytidylic Acid <=> Deoxyguanosine-5'-Diphosphate + Deoxycytidine-5'-Diphosphate in the cytosol. Cytidylate Kinase (dCMP, dGTP) (EC 2.7.4.14), encoded by CMPK1. PMID 10462544, 11912132.
- Deoxycytidylic Acid + Deoxycytidine-5'-Triphosphate <=> 2 Deoxycytidine-5'-Diphosphate in the cytosol. Cytidylate Kinase (dCMP, dCTP) (EC 2.7.4.14), encoded by CMPK1. PMID 10462544, 11912132.
- Deoxyadenosine Triphosphate + Deoxycytidylic Acid <=> Deoxyadenosine Diphosphate + Deoxycytidine-5'-Diphosphate in the cytosol. Cytidylate Kinase (dCMP, dATP) (EC 2.7.4.14), encoded by CMPK1. PMID 10462544, 11912132.
- Deoxyadenosine Monophosphate + Deoxyadenosine Triphosphate <=> 2 Deoxyadenosine Diphosphate in the cytosol. Adenylate Kinase (D Form) (EC 2.7.4.3), encoded by AK5 or AK5. PMID 10215863. Inorganic triphosphate can also act as donor  This form was added for Staph based on KEGG evidence (SAB)
- Deoxyadenosine Triphosphate + Uridine-5'-Monophosphate <=> Uridine Diphosphate + Deoxyadenosine Diphosphate in the cytosol. UMP Kinase (dATP) (EC 2.7.4.14), encoded by CMPK1. PMID 10462544, 11912132.
- ATP + Deoxyadenosine Diphosphate <=> ADP + Deoxyadenosine Triphosphate in the cytosol. Nucleoside-Diphosphate Kinase (ATP:dADP) (EC 2.7.4.6), encoded by (NME3) or (NME2 and NME1) or (NME6) or (NME7) or (NME7) or (NME2 and NME1).
- H2O + Deoxyadenosine Triphosphate + Oxidized Thioredoxin => ATP + Reduced Thioredoxin in the cytosol. 2-Deoxyadenosine 5-Diphosphate:Oxidized-Thioredoxin 2-Oxidoreductase (EC 1.17.4.1), encoded by RRM2B and RRM1 and RRM2. PMID 6121703, 8074691.
- H2O + Deoxyuridine-5'-Triphosphate + Oxidized Thioredoxin <=> Uridine-5'-TrIphosphate + Reduced Thioredoxin in the cytosol. 2-Deoxyadenosine 5-Diphosphate:Oxidized-Thioredoxin 2-Oxidoreductase (EC 1.17.4.1), encoded by RRM2B and RRM1 and RRM2. PMID 6121703, 8074691.
- ADP + Reduced Thioredoxin => H2O + Deoxyadenosine Diphosphate + Oxidized Thioredoxin in the cytosol. Ribonucleoside-Diphosphate Reductase (ADP) (EC 1.17.4.1), encoded by (RRM1 and RRM2) or RRM2B. PMID 14729598.
- ATP + Deoxyadenosine Monophosphate <=> ADP + Deoxyadenosine Diphosphate in the cytosol. ATP:AMP Phosphotransferase Ec:2.7.4.11, encoded by AK2 or AK1 or AK7 or AK5 or AK4 or 100507855.1. PMID 11768308.
- H+ + NADPH + Oxidized Thioredoxin => NADP+ + Reduced Thioredoxin in the cytosol. Thioredoxin Reductase (NADPH) (EC 1.8.1.9), encoded by TXNRD1 or TXNRD1 or TXNRD1 or TXNRD1. PMID 8577704, 8999974.
- GDP + Reduced Thioredoxin => H2O + Deoxyguanosine-5'-Diphosphate + Oxidized Thioredoxin in the cytosol. Ribonucleoside-Diphosphate Reductase (GDP) (EC 1.17.4.1), encoded by (RRM1 and RRM2) or RRM2B. PMID 14729598.
- Deoxyguanosine-5'-Triphosphate + Uridine-5'-Monophosphate <=> Uridine Diphosphate + Deoxyguanosine-5'-Diphosphate in the cytosol. UMP Kinase (dGTP) (EC 2.7.4.14), encoded by CMPK1. PMID 10462544, 11912132.
- ATP + Dgmp <=> ADP + Deoxyguanosine-5'-Diphosphate in the cytosol. Deoxyguanylate Kinase (dGMP:ATP) (EC 2.7.4.12, 2.7.4.13, 2.7.4.8), encoded by GUK1.
- ATP + Deoxyguanosine-5'-Diphosphate <=> ADP + Deoxyguanosine-5'-Triphosphate in the cytosol. Nucleoside-Diphosphate Kinase (ATP:dGDP) (EC 2.7.4.6), encoded by NME3 or (NME2 and NME1) or NME6 or NME7 or NME7 or (NME2 and NME1).
- Deoxycytidylic Acid + Uridine-5'-TrIphosphate <=> Uridine Diphosphate + Deoxycytidine-5'-Diphosphate in the cytosol. Cytidylate Kinase (dCMP, UTP) (EC 2.7.4.14), encoded by CMPK1. PMID 10462544, 11912132.
- H2O + Deoxycytidine-5'-Diphosphate => H+ + Orthophosphate + Deoxycytidylic Acid in the cytosol. Nucleoside-Diphosphatase (dCDP) (EC 3.6.1.6), encoded by DCTPP1.
- ATP + Deoxycytidylic Acid <=> ADP + Deoxycytidine-5'-Diphosphate in the cytosol. Cytidylate Kinase (dCMP) (EC 2.7.4.14), encoded by CMPK1.
- Deoxycytidine-5'-Triphosphate + Uridine-5'-Monophosphate <=> Uridine Diphosphate + Deoxycytidine-5'-Diphosphate in the cytosol. UMP Kinase (dCTP) (EC 2.7.4.14), encoded by CMPK1. PMID 10462544, 11912132.
- ATP + Deoxycytidine-5'-Diphosphate <=> ADP + Deoxycytidine-5'-Triphosphate in the cytosol. Nucleoside-Diphosphate Kinase (ATP:dCDP) (EC 2.7.4.6), encoded by (NME3) or (NME2 and NME1) or (NME6) or (NME7) or (NME7) or (NME2 and NME1).
- Uridine-5'-TrIphosphate + Uridine-5'-Monophosphate <=> 2 Uridine Diphosphate in the cytosol. UMP Kinase (UTP) (EC 2.7.4.14), encoded by CMPK1. PMID 10462544, 11912132.
- GTP + Uridine-5'-Monophosphate <=> Uridine Diphosphate + GDP in the cytosol. UMP Kinase (GTP) (EC 2.7.4.14), encoded by CMPK1. PMID 10462544, 11912132.
- ATP + Guanosine-5'-Monophosphate <=> ADP + GDP in the cytosol. Guanylate Kinase (GMP:ATP) (EC 2.7.4.8), encoded by GUK1.
- ATP + GDP <=> ADP + GTP in the cytosol. Nucleoside-Diphosphate Kinase (ATP:GDP) (EC 2.7.4.6), encoded by NME3 or (NME2 and NME1) or NME6 or NME7 or NME7 or (NME2 and NME1).
- GTP => 3,5-Cyclic Guanosine Monophosphate + Diphosphate in the cytosol. Guanylate Cyclase (EC 4.6.1.2), encoded by (GUCY1A2 and GUCY1B1) or NPR2 or (GUCY1A1 and GUCY1B2) or GUCY2F or NPR2 or GUCY2C or NPR1 or (GUCY1A2 and GUCY1B2) or GUCY2D or (GUCY1A1 and GUCY1B1). PMID 10449911, 10777682, 11565546, 11851379, 1352257, 14748740, 15371450, 7601467, 7761400, 7777544, 7954658, 8838319, 9097965, 9742212.
- H2O + 3,5-Cyclic Guanosine Monophosphate => H+ + Guanosine-5'-Monophosphate in the cytosol. 3', 5'-Cyclic-Nucleotide Phosphodiesterase (EC 3.1.4.17), encoded by (PDE3A) or (PDE6C) or (PDE9A) or (PDE11A) or (PDE9A) or (PDE1A) or (PDE9A) or (PDE9A) or (PDE5A) or (PDE10A) or (PDE9A) or (PDE6A and PDE6B and PDE6H) or (PDE3B) or (PDE9A) or (PDE9A) or (PDE1C) or (PDE1A) or (PDE2A) or (PDE9A) or (PDE1B) or (PDE9A) or (PDE9A) or (PDE9A) or (PDE5A) or (PDE9A) or (PDE9A) or (PDE9A) or (PDE9A) or (PDE3B) or (PDE5A) or (PDE9A) or (PDE6A and PDE6C and PDE6B and PDE6D and PDE6G) or (PDE9A). PMID 10952971, 12038792, 12135876, 12154085, 12565835, 14527714, 14604994, 15147193, 15272012, 15480303, 8786098, 8884271, 9210593, 9419816, 9624146, 9716380.
- H2O + Guanosine-5'-Monophosphate => Orthophosphate + Guanosine in the cytosol. 5'-Nucleotidase (GMP) (EC 3.1.3.5), encoded by NT5C2 or NT5C1A or NT5C3A or NT5E or NT5C1B. PMID 8450671. Wide specificity for 5'-nucleotides Also see EC 3.1.3.31
- H2O + H+ + Guanosine <=> Ammonium + Xanthosine in the cytosol. Guanosine Aminohydrolase (EC 3.5.4.15), no gene assigned. PMID 10348987, 14725335.
- Orthophosphate + Xanthosine <=> Xanthine + Alpha-D-Ribose 1-Phosphate in the cytosol. Purine-Nucleoside Phosphorylase (Xanthosine) (EC 2.4.2.-, 2.4.2.1), encoded by PNP. PMID 6087295, 9305963. Specificity not completely determined. Can also catalyse ribosyltransferase reactions of the type catalysed by EC 2.4.2.5, nucleoside ribosyltransferasextsn
- Orthophosphate + Adenosine <=> Adenine + Alpha-D-Ribose 1-Phosphate in the cytosol. Purine-Nucleoside Phosphorylase (Adenosine) (EC 2.4.2.1), encoded by PNP. PMID 6087295, 9305963. Specificity not completely determined. Can also catalyse ribosyltransferase reactions of the type catalysed by EC 2.4.2.5, nucleoside ribosyltransferase
- H2O + NAD+ + Hypoxanthine <=> H+ + NADH + Xanthine in the cytosol. Xanthine:NAD+ Oxidoreductase (EC 1.17.1.4), encoded by XDH. PMID 2713424, 8248161.
- ATP + Uridine Diphosphate <=> ADP + Uridine-5'-TrIphosphate in the cytosol. Nucleoside-Diphosphate Kinase (ATP:UDP) (EC 2.7.4.6), encoded by NME3 or (NME2 and NME1) or NME6 or NME7 or NME7 or (NME2 and NME1).
- Ammonium + ATP + Uridine-5'-TrIphosphate => 2 H+ + ADP + Orthophosphate + Cytidine-5'-Triphosphate in the cytosol. CTP Synthase (NH3) (EC 6.3.4.2), encoded by CTPS1 or CTPS2.
- Uridine Diphosphate + Reduced Thioredoxin => H2O + Deoxyuridine-5'-Diphosphate + Oxidized Thioredoxin in the cytosol. Ribonucleoside-Diphosphate Reductase (UDP) (EC 1.17.4.1), encoded by (RRM1 and RRM2) or RRM2B. PMID 14729598.
- H2O + Deoxyuridine-5'-Diphosphate => H+ + Orthophosphate + Deoxyuridine-5'-Monophosphate in the cytosol. Nucleoside-Diphosphatase (dUDP) (EC 3.6.1.6), encoded by DTYMK.
- ATP + Deoxyuridine-5'-Monophosphate <=> ADP + Deoxyuridine-5'-Diphosphate in the cytosol. ATP:dUMP Phosphotransferase (EC 3.2.1.18), no gene assigned. PMID 22041191. taken from adipocyte model
- Cytidine + Deoxyuridine-5'-Triphosphate <=> H+ + Cytidine 5'-Monophosphate + Deoxyuridine-5'-Diphosphate in the cytosol. DUTP:Cytidine 5-Phosphotransferase (EC 2.7.1.48), encoded by UCK1 or UCK2. PMID 11306702, 9923963.
- ATP + Cytidine 5'-Monophosphate <=> ADP + Cytidine-5'-DIphosphate in the cytosol. Cytidylate Kinase (CMP) (EC 2.7.4.14, 2.7.4.25), encoded by CMPK1.
- Cytidine-5'-DIphosphate + Reduced Thioredoxin => H2O + Deoxycytidine-5'-Diphosphate + Oxidized Thioredoxin in the cytosol. Ribonucleoside-Diphosphate Reductase (CDP) (EC 1.17.4.1), encoded by (RRM1 and RRM2) or RRM2B. PMID 14729598.
- Uridine + Deoxyuridine-5'-Triphosphate <=> H+ + Deoxyuridine-5'-Diphosphate + Uridine-5'-Monophosphate in the cytosol. DUTP:Uridine 5-Phosphotransferase (EC 2.7.1.48), encoded by UCK1 or UCK2 or UCKL1. PMID 11306702, 11494055, 64250, 9923963.
- ATP + Deoxyuridine-5'-Diphosphate <=> ADP + Deoxyuridine-5'-Triphosphate in the cytosol. Nucleoside-Diphosphate Kinase (ATP:dUDP) (EC 2.7.4.6), encoded by (NME3) or (NME2 and NME1) or (NME6) or (NME7) or (NME7) or (NME2 and NME1).
- ATP + Uridine-5'-Monophosphate <=> ADP + Uridine Diphosphate in the cytosol. UMP Kinase (EC 2.7.4.14, 2.7.4.22, 2.7.4.4), encoded by CMPK1.
- 5,10-Methylenetetrahydrofolate + Deoxyuridine-5'-Monophosphate => 7,8-Dihydrofolate + Deoxythymidine-5'-Phosphate in the cytosol. Thymidylate Synthase (EC 2.1.1.45), encoded by TYMS. PMID 14967037, 2243092.
- ATP + Deoxythymidine-5'-Phosphate => ADP + Deoxythymidine-5'-Diphosphate in the cytosol. DTMP Kinase (EC 2.7.4.12, 2.7.4.13, 2.7.4.9), encoded by DTYMK.
- ATP + Deoxythymidine-5'-Diphosphate <=> ADP + Deoxythymidine-5'-Triphosphate in the cytosol. Nucleoside-Diphosphate Kinase (ATP:dTDP) (EC 2.7.4.6), encoded by (NME3) or (NME2 and NME1) or (NME6) or (NME7) or (NME7) or (NME2 and NME1).
- H2O + NAD+ + Inosine-5'-Monophosphate => H+ + NADH + Xanthylic Acid in the cytosol. IMP Dehydrogenase (EC 1.1.1.205), encoded by IMPDH1 or IMPDH2 or IMPDH1. PMID 16464785.
- H2O + ATP + L-Glutamine + Xanthylic Acid => 2 H+ + L-Glutamate + AMP + Diphosphate + Guanosine-5'-Monophosphate in the cytosol. GMP Synthase (EC 6.3.5.2), encoded by GMPS.
- H2O + Xanthylic Acid => Orthophosphate + Xanthosine in the cytosol. 5'-Nucleotidase (XMP) (EC 3.1.3.5), encoded by NT5C2 or NT5C or NT5C1B or NT5C1B or NT5C1A or NT5C3A or NT5E. PMID 15699053. Wide specificity for 5'-nucleotides Also see EC 3.1.3.31. Rat
- 2 H2O + ATP => 2 H+ + 2 Orthophosphate + AMP in the extracellular space. ATP Diphosphohydrolase (EC 3.6.1.5), encoded by ENTPD2 or ENTPD2 or ENTPD1 or ENTPD3 or ENTPD6 or ENTPD5. PMID 8955160, 9676430.
- H2O + ADP => H+ + Orthophosphate + AMP in the extracellular space. ATP Diphosphohydrolase (EC 3.6.1.5), encoded by ENTPD2 or ENTPD2 or ENTPD1 or ENTPD3 or ENTPD6 or ENTPD5 or ENTPD8. PMID 8955160, 9676430.
- ATP + Cytidine => H+ + ADP + Cytidine 5'-Monophosphate in the cytosol. ATPcytidine 5-Phosphotransferase (EC 2.7.1.213, 2.7.1.48), encoded by UCK2 or UCK1.
- ATP + Cytidine => H+ + ADP + Cytidine 5'-Monophosphate in the mitochondrion. Cytidine Kinase (ATP), Mitochondrial (EC 2.7.1.213, 2.7.1.48), no gene assigned.
- ATP + Cytidine 5'-Monophosphate => ADP + Cytidine-5'-DIphosphate in the mitochondrion. Cytidylate Kinase (CMP), Mitochondrial (EC 2.7.4.14), encoded by CMPK2. PMID 17999954. No evidence in the mitochondrion
- ATP + Cytidine-5'-DIphosphate => ADP + Cytidine-5'-Triphosphate in the mitochondrion. Nucleoside-Diphosphate Kinase (ATP:CDP), Mitochondrial (EC 2.7.4.6), encoded by NME4 or NME6. PMID 9099850. Many nucleoside diphosphates (eight described) can act as acceptors. While many ribo- and deoxyribonucleoside triphosphates can act as donors, only ATP is chosen as a donor to minimize the number of total reactions.
- H2O + H+ + Cytidine => Ammonium + Uridine in the nucleus. Cytidine Deaminase, Nuclear (EC 3.5.4.5), encoded by AICDA. PMID 15087440.
- ATP + Cytidine 5'-Monophosphate <=> Cytidine-5'-DIphosphate + ADP in the nucleus. Cytidylate Kinase (CMP), Nuclear (EC 2.7.4.14), encoded by CMPK1. PMID 10462544, 11912132.
- Cytidine 5'-Monophosphate + Deoxyguanosine-5'-Triphosphate <=> Cytidine-5'-DIphosphate + Deoxyguanosine-5'-Diphosphate in the nucleus. Cytidylate Kinase (CMP, dGTP), Nuclear (EC 2.7.4.14), encoded by CMPK1. PMID 10462544, 11912132.
- Cytidine-5'-Triphosphate + Deoxycytidylic Acid <=> Cytidine-5'-DIphosphate + Deoxycytidine-5'-Diphosphate in the nucleus. Cytidylate Kinase (dCMP, CTP), Nuclear (EC 2.7.4.14), encoded by CMPK1. PMID 10462544, 11912132.
- Cytidine 5'-Monophosphate + GTP <=> Cytidine-5'-DIphosphate + GDP in the nucleus. Cytidylate Kinase (CMP), Nuclear (EC 2.7.4.14), encoded by CMPK1. PMID 10462544.
- Cytidine-5'-Triphosphate + Cytidine 5'-Monophosphate <=> 2 Cytidine-5'-DIphosphate in the nucleus. Cytidylate Kinase (CMP, CTP), Nuclear (EC 2.7.4.14), encoded by CMPK1. PMID 10462544, 11912132.
- Cytidine 5'-Monophosphate + Uridine-5'-TrIphosphate <=> Cytidine-5'-DIphosphate + Uridine Diphosphate in the nucleus. Cytidylate Kinase (CMP, UTP), Nuclear (EC 2.7.4.14), encoded by CMPK1. PMID 10462544, 11912132.
- Cytidine 5'-Monophosphate + Deoxyadenosine Triphosphate <=> Cytidine-5'-DIphosphate + Deoxyadenosine Diphosphate in the nucleus. Cytidylate Kinase (CMP, dATP), Nuclear (EC 2.7.4.14), encoded by CMPK1. PMID 10462544, 11912132.
- Cytidine 5'-Monophosphate + Deoxycytidine-5'-Triphosphate <=> Cytidine-5'-DIphosphate + Deoxycytidine-5'-Diphosphate in the nucleus. Cytidylate Kinase (CMP, dCTP), Nuclear (EC 2.7.4.14), encoded by CMPK1. PMID 10462544, 11912132.
- ATP + Cytidine-5'-DIphosphate <=> Cytidine-5'-Triphosphate + ADP in the nucleus. Nucleoside-Diphosphate Kinase (ATP:CDP), Nuclear (EC 2.7.4.6), encoded by (NME2 and NME1) or (NME1 and NME2). PMID 7050910. Many nucleoside diphosphates (eight described) can act as acceptors. While many ribo- and deoxyribonucleoside triphosphates can act as donors, only ATP is chosen as a donor to minimize the number of total reactions.. Presence in the nucleus
- Cytidine-5'-Triphosphate + Uridine-5'-Monophosphate <=> Cytidine-5'-DIphosphate + Uridine Diphosphate in the nucleus. UMP Kinase (CTP), Nuclear (EC 2.7.4.14), encoded by CMPK1. PMID 10462544, 11912132.